Purine metabolism in Saccharomyces cerevisiae S288C
Subsystem of The Consensus Genome-Scale Metabolic Model of Yeast (hongzhonglu/digital_cell_course), a genome-scale metabolic model of Saccharomyces cerevisiae S288C. It holds 65 reactions and 40 genes.

- 3',5'-cyclic AMP + H2O => AMP + H+ in the cytoplasm. 3',5'-cyclic-nucleotide phosphodiesterase (EC 3.1.4.17, 3.1.4.53), encoded by PDE1 [YGL248W] or PDE2 [YOR360C].
- 3',5'-cyclic dAMP + H2O => dAMP + H+ in the cytoplasm. 3',5'-cyclic-nucleotide phosphodiesterase (EC 3.1.4.53), encoded by PDE2 [YOR360C].
- ATP + dAMP <=> ADP + dADP in the cytoplasm. deoxyadenylate kinase, encoded by FAP7 [YDL166C].
- ATP + dADP => ADP + dATP in the cytoplasm. nucleoside diphosphate kinase (EC 2.7.4.6), encoded by YNK1 [YKL067W].
- dATP + H+ + H2O => ammonium + dITP in the cytoplasm. dATP deamination, no gene assigned.
- ATP + dIDP <=> ADP + dITP in the cytoplasm. nucleoside diphosphate kinase (EC 2.7.4.6), encoded by YNK1 [YKL067W].
- dATP + H2O => dADP + H+ + phosphate in the cytoplasm. Endopolyphosphatase (EC 3.6.1.10) (Deoxyadenosine triphosphate phosphohydrolase) (dATP phosphohydrolase) (EC 3.6.1.-) (Exopolyphosphatase) (EC 3.6.1.11) (Phosphate metabolism protein 5), encoded by PPN1 [YDR452W]. added after new annotation (PR #142)
- dADP + H+ + H2O => ammonium + dIDP in the cytoplasm. dADP deamination, no gene assigned.
- 3',5'-cyclic IMP + H2O => H+ + IMP in the cytoplasm. 3',5'-cyclic-nucleotide phosphodiesterase (EC 3.1.4.53), encoded by PDE2 [YOR360C].
- H2O + IMP => inosine + phosphate in the cytoplasm. 5'-nucleotidase (IMP) (EC 3.1.3.99), encoded by ISN1 [YOR155C]. PMID 12735798.
- inosine + phosphate <=> alpha-D-ribose 1-phosphate(2-) + hypoxanthine in the cytoplasm. inosine phosphorylase (EC 2.4.2.1), encoded by PNP1 [YLR209C]. PMID 23670538.
- guanosine + phosphate <=> alpha-D-ribose 1-phosphate(2-) + guanine in the cytoplasm. guanosine phosphorylase (EC 2.4.2.1), encoded by PNP1 [YLR209C]. PMID 23670538.
- adenosine + phosphate <=> adenine + alpha-D-ribose 1-phosphate(2-) in the cytoplasm. adenosine phosphorylase (EC 2.4.2.1), encoded by PNP1 [YLR209C]. New rxns from databases curation (PR #304)
- guanine + H+ + H2O => 9H-xanthine + ammonium in the cytoplasm. guanine deaminase (EC 3.5.4.3), encoded by GUD1 [YDL238C]. PMID 15565584.
- 2'-deoxyguanosine + phosphate <=> guanine + 2-deoxy-D-ribose 1-phosphate in the cytoplasm. deoxyguanosine phosphorylase (EC 2.4.2.1), encoded by PNP1 [YLR209C]. New rxns from databases curation (PR #304)
- ATP + inosine => ADP + H+ + IMP in the cytoplasm. insosine kinase, no gene assigned.
- GTP + IMP + L-aspartate => adenylo-succinate + GDP + 2 H+ + phosphate in the cytoplasm. adenylosuccinate synthase (EC 6.3.4.4), encoded by ADE12 [YNL220W].
- adenylo-succinate <=> AMP + fumarate in the cytoplasm. adenylosuccinate lyase (EC 4.3.2.2), encoded by ADE13 [YLR359W].
- H2O + IMP + NAD => H+ + NADH + xanthosine-5-phosphate in the cytoplasm. IMP dehydrogenase (EC 1.1.1.205), encoded by IMD2 [YHR216W] or IMD3 [YLR432W] or IMD4 [YML056C]. PMID 11003640.
- ATP + H2O + L-glutamine + xanthosine-5-phosphate => AMP + diphosphate + GMP + 2 H+ + L-glutamate in the cytoplasm. GMP synthase (EC 6.3.5.2), encoded by GUA1 [YMR217W].
- ATP + GMP => ADP + GDP in the cytoplasm. guanylate kinase (EC 2.7.4.8), encoded by GUK1 [YDR454C].
- GMP + H2O => guanosine + phosphate in the cytoplasm. 5'-nucleotidase (GMP), encoded by PHM8 [YER037W]. PMID 23670538.
- ATP + guanosine => ADP + GMP + H+ in the cytoplasm. guanosine kinase, no gene assigned.
- H2O + xanthosine-5-phosphate => phosphate + xanthosine in the cytoplasm. 5'-nucleotidase (XMP), no gene assigned.
- phosphoribosyl-formamido-carboxamide <=> H2O + IMP in the cytoplasm. inosine monophosphate cyclohydrolase (EC 2.1.2.3, 3.5.4.10), encoded by ADE16 [YLR028C] or ADE17 [YMR120C].
- 3',5'-cyclic GMP + H2O => GMP + H+ in the cytoplasm. 3',5'-cyclic-nucleotide phosphodiesterase (EC 3.1.4.53), encoded by PDE2 [YOR360C].
- 3',5'-cyclic CMP + H2O => CMP + H+ in the cytoplasm. 3',5'-cyclic-nucleotide phosphodiesterase (EC 3.1.4.53), encoded by PDE2 [YOR360C].
- AMP + H+ + H2O => ammonium + IMP in the cytoplasm. adenosine monophosphate deaminase (EC 3.5.4.6), encoded by AMD1 [YML035C].
- AMP + ATP => 2 ADP in the cytoplasm. adenylate kinase (EC 2.7.4.3), encoded by FAP7 [YDL166C] or ADK1 [YDR226W].
- ADP + ATP + H+ => P(1),P(4)-bis(5'-adenosyl) tetraphosphate + phosphate in the cytoplasm. ATP adenylyltransferase (EC 2.7.7.5, 2.7.7.53), encoded by APA2 [YDR530C].
- ATP + GDP => ADP + GTP in the cytoplasm. nucleoside diphosphate kinase (EC 2.7.4.6), encoded by YNK1 [YKL067W].
- GTP + H2O => GDP + H+ + phosphate in the cytoplasm. nucleoside triphosphatase (EC 3.6.1.5), encoded by FUN12 [YAL035W] or DNM1 [YLL001W] or YND1 [YER005W]. PMID 10409709.
- H2O + L-glutamine + PRPP => 5-phosphoribosylamine + diphosphate + L-glutamate in the cytoplasm. phosphoribosylpyrophosphate amidotransferase (EC 2.4.2.14), encoded by ADE4 [YMR300C].
- 5-phosphoribosylamine + ATP + L-glycine => 5-phospho-ribosyl-glycineamide + ADP + H+ + phosphate in the cytoplasm. phosphoribosylglycinamidine synthetase (EC 6.3.3.1, 6.3.4.13), encoded by ADE57 [YGL234W].
- 10-formyl-THF + 5-phospho-ribosyl-glycineamide => 5'-phosphoribosyl-N-formylglycineamide + H+ + THF in the cytoplasm. glycinamide ribotide transformylase (EC 2.1.2.2), encoded by ADE8 [YDR408C].
- 5'-phosphoribosyl-N-formylglycineamide + ATP + H2O + L-glutamine => 5'-phosphoribosyl-N-formylglycineamidine + ADP + H+ + L-glutamate + phosphate in the cytoplasm. 5'-phosphoribosylformyl glycinamidine synthetase (EC 6.3.5.3), encoded by ADE6 [YGR061C].
- 5'-phosphoribosyl-N-formylglycineamidine + ATP => 5'-phosphoribosyl-5-aminoimidazole + ADP + H+ + phosphate in the cytoplasm. phopshoribosylaminoimidazole synthetase (EC 6.3.3.1, 6.3.4.13), encoded by ADE57 [YGL234W]. MetaNetX ID curated (PR #220) | alternative MetaNetX ID MNXR108734 (PR #220) | model.S(601,678) curated (PR #222)
- 5'-phosphoribosyl-5-aminoimidazole + CO2 => H+ + phosphoribosyl-carboxy-aminoimidazole in the cytoplasm. phosphoribosylaminoimidazole-carboxylase (EC 4.1.1.21), encoded by ADE2 [YOR128C]. alternative MetaNetX ID MNXR136160 (PR #220) | KEGG ID curated (PR #220) | alternative KEGG ID "R07404, R7405" (PR #220) | model.S(288,700) curated (PR #222) | model.S(324,700) curated (PR #222) | model.S(610,700) curated (PR #222) | model.S(1035,700) curated (PR #222)
- ATP + L-aspartate + phosphoribosyl-carboxy-aminoimidazole => 5'-phosphoribosyl-4-(N-succinocarboxamide)-5-aminoimidazole + ADP + 2 H+ + phosphate in the cytoplasm. phosphoribosyl amino imidazolesuccinocarbozamide synthetase (EC 6.3.2.6), encoded by ADE1 [YAR015W]. model.S(601,697) curated (PR #222)
- 5'-phosphoribosyl-4-(N-succinocarboxamide)-5-aminoimidazole => AICAR + fumarate in the cytoplasm. adenylosuccinate lyase (AICAR) (EC 4.3.2.2), encoded by ADE13 [YLR359W].
- 10-formyl-THF + AICAR <=> phosphoribosyl-formamido-carboxamide + THF in the cytoplasm. phosphoribosylaminoimidazolecarboxamide formyltransferase (EC 2.1.2.3, 3.5.4.10), encoded by ADE16 [YLR028C] or ADE17 [YMR120C].
- guanosine + phosphate <=> alpha-D-ribose 1-phosphate(2-) + guanine in the mitochondrion. guanosine phosphorylase (EC 2.4.2.1), encoded by PNP1 [YLR209C]. PMID 23670538.
- ATP + H+ + TRX1 => dATP + H2O + TRX1 disulphide in the cytoplasm. ribonucleoside-triphosphate reductase (ATP), encoded by TRX2 [YGR209C]. alternative MetaNetX ID MNXR137376 (PR #220) | model.S(601,741) curated (PR #222)
- GTP + H+ + TRX1 => dGTP + H2O + TRX1 disulphide in the cytoplasm. ribonucleoside-triphosphate reductase (GTP), encoded by TRX2 [YGR209C]. alternative MetaNetX ID MNXR137377 (PR #220) | model.S(601,743) curated (PR #222)
- dGTP + H2O => dGDP + H+ + phosphate in the cytoplasm. nucleoside-triphosphatase (dGTP), no gene assigned.
- ATP + dGMP <=> ADP + dGDP in the cytoplasm. deoxyguanylate kinase (dGMP:ATP) (EC 2.7.4.8), encoded by GUK1 [YDR454C].
- ATP + dGDP => ADP + dGTP in the cytoplasm. nucleoside diphosphate kinase (EC 2.7.4.6), encoded by YNK1 [YKL067W].
- dGDP + H2O => dGMP + H+ + phosphate in the cytoplasm. nucleoside-diphosphatase (dGDP), no gene assigned.
- ADP + H+ + TRX1 => dADP + H2O + TRX1 disulphide in the cytoplasm. ribonucleotide reductase (EC 1.17.4.1), encoded by RNR1 [YER070W] or RNR4 [YGR180C] or RNR3 [YIL066C] or RNR2 [YJL026W]. alternative MetaNetX ID MNXR137337 (PR #220) | model.S(601,745) curated (PR #222)
- ADP + H+ + TRX1 => dADP + H2O + TRX1 disulphide in the nucleus. ribonucleotide reductase (EC 1.17.4.1), encoded by RNR1 [YER070W] or RNR4 [YGR180C] or RNR3 [YIL066C] or RNR2 [YJL026W]. alternative MetaNetX ID MNXR137337 (PR #220) | model.S(607,746) curated (PR #222)
- GDP + H+ + TRX1 => dGDP + H2O + TRX1 disulphide in the cytoplasm. ribonucleotide reductase (EC 1.17.4.1), encoded by RNR1 [YER070W] or RNR4 [YGR180C] or RNR3 [YIL066C] or RNR2 [YJL026W]. alternative MetaNetX ID MNXR137338 (PR #220) | model.S(601,749) curated (PR #222)
- GDP + H+ + TRX1 => dGDP + H2O + TRX1 disulphide in the nucleus. ribonucleotide reductase (EC 1.17.4.1), encoded by RNR1 [YER070W] or RNR4 [YGR180C] or RNR3 [YIL066C] or RNR2 [YJL026W]. alternative MetaNetX ID MNXR137338 (PR #220) | model.S(607,750) curated (PR #222)
- AMP + H2O => adenosine + phosphate in the cytoplasm. 5'-nucleotidase (AMP), no gene assigned.
- adenosine + ATP => ADP + AMP + H+ in the cytoplasm. adenosine kinase (EC 2.7.1.20), encoded by ADO1 [YJR105W].
- ATP + H+ + H2O => ammonium + ITP in the cytoplasm. ATP deamination, no gene assigned.
- ADP + H+ + H2O => ammonium + IDP in the cytoplasm. ADP deamination, no gene assigned.
- ATP + IDP => ADP + ITP in the cytoplasm. nucleoside diphosphate kinase (EC 2.7.4.6), encoded by YNK1 [YKL067W].
- H2O + ADP-D-ribose 1''-phosphate <=> phosphate + ADP-ribose in the cytoplasm. ADP-ribose 1''-phosphate phosphatase (EC 3.1.3.84) (EC 3.2.2.-) ([Protein ADP-ribosylglutamate] hydrolase), encoded by POA1 [YBR022W] or PDL32 [YMR087W]. added after new annotation (PR #142)
- H2O + ADP-ribose <=> AMP + 2 H+ + D-ribofuranose 5-phosphate in the cytoplasm. ADP-ribose pyrophosphatase (EC 3.6.1.13) (ADP-ribose diphosphatase) (ADP-ribose phosphohydrolase) (Adenosine diphosphoribose pyrophosphatase) (ADPR-PPase), encoded by YSA1 [YBR111C]. added after new annotation (PR #142)
- H2O + polyphosphate <=> H+ + 2 phosphate in the cytoplasm. Polyphosphate phosphohydrolase (EC 3.6.1.10, 3.6.1.-, 3.6.1.11), encoded by PPX1 [YHR201C] or PPN1 [YDR452W]. added after new annotation (PR #142)
- H2O + guanosine 2'-monophosphate => guanosine + phosphate in the cytoplasm. alkaline phosphatase (EC 3.1.3.-), no gene assigned. added after the Biolog update (PR #149); metacyc:RXN-14512;guanosine 2'-monophosphate_P Source
- H2O + 3'-GMP => guanosine + phosphate in the cytoplasm. Guanosine 3'-phosphate phosphohydrolase (EC 3.1.3.6), no gene assigned. added after the Biolog update (PR #149); rhea:27862;3'-GMP_P Source
- H2O + 3'-AMP => adenosine + phosphate in the cytoplasm. adenosine 3'-phosphate phosphohydrolase (EC 3.1.3.6), no gene assigned. added after the Biolog update (PR #149); rhea:27898;3'-AMP_P Source
- H2O + triphosphate => diphosphate + phosphate in the cytoplasm. Triphosphate phosphohydrolase (EC 3.6.1.25), encoded by PPX1 [YHR201C] or PPN1 [YDR452W]. added after the Biolog update (PR #149); rhea:14157;triphosphate_P Source
- adenosine 2'-phosphate + H2O => adenosine + phosphate in the cytoplasm. alkaline phosphatase (EC 3.1.3.-), no gene assigned. added after the Biolog update (PR #149); rhea:37343;adenosine 2'-phosphate_P Source